Path2Models BMID000000140901: Sphingolipid metabolism
Organism: Nitrosococcus oceani (strain ATCC 19707 / NCIMB 11848)
1 reaction and 1 gene.
The model assigns no subsystems; reactions are grouped by the KEGG pathway of their KEGG reaction, so a group may be only a fragment of its pathway. Arrows are two-way because the pipeline did not curate directions.

1. Sulfatide sulfohydrolase (MNXR6417_i), EC 3.1.6.1, 3.1.6.8
   2 H(+) + D-galactosyl-N-acylsphingosine + sulfate <=> galactosylceramide sulfate + H2O  (intracellular)
   Genes: MetaCyc_GCI3_747_MONOMER